AGORA2 Streptococcus pneumoniae 2090008: Pentose and glucuronate interconversions
Organism: Streptococcus pneumoniae 2090008
6 reactions and 5 genes.

1. L-arabinitol:NADP oxidoreductase (ABTOXy), EC 1.1.1.21
   L-arabinitol + NADP+ <-> L-arabinose + H+ + NADPH  (cytosol)
   Genes: AMCSP20_RS10555 or AMCSP20_RS14595
   MetaNetX MNXR757

2. L-arabinose isomerase (ARAI), EC 5.3.1.4
   L-arabinose <-> L-Ribulose  (cytosol)
   MetaNetX MNXR5440

3. 2-dehydro-3-deoxygluconokinase (DDGLK), EC 2.7.1.178, 2.7.1.45
   2-Dehydro-3-deoxy-D-gluconate + ATP -> 2-Dehydro-3-deoxy-D-gluconate 6-phosphate + ADP + H+  (cytosol)
   Genes: AMCSP20_RS05370

4. L-ribulose-5-phosphate 3-epimerase (RB5PE), EC 5.1.3.22, 5.-.-.-
   L-Ribulose 5-phosphate <-> L-Xylulose 5-phosphate  (cytosol)
   Genes: 914148.3.2040_38.peg
   MetaNetX MNXR5347

5. L-ribulose-phosphate 4-epimerase (RBP4E), EC 5.1.3.4
   L-Ribulose 5-phosphate <-> D-xylulose 5-phosphate(2-)  (cytosol)
   Genes: AMCSP20_RS13330
   MetaNetX MNXR4588

6. xylose isomerase (XYLI1), EC 5.3.1.5
   aldehydo-D-xylose <-> D-xylulose  (cytosol)
   MetaNetX MNXR93714

Genes: AMCSP20_RS10555, AMCSP20_RS14595, AMCSP20_RS05370, 914148.3.2040_38.peg, AMCSP20_RS13330